One subsystem of miBC2022_Adlercreutzia_agrestimuris_DSM109821-draft (thh32/MiMiC2), a genome-scale metabolic model of an organism or community that the file does not name: 3 reactions and 3 genes.

1. ATP:choline phosphotransferase, EC 2.7.1.32
   ATP + Choline → H+ + ADP + Phosphocholine  (cytosol)
   Genes: NODE_3_length_287758_cov_510.490171_1301_2866 or NODE_5_length_122310_cov_510.707076_115356_113827

2. CTP:choline-phosphate cytidylyltransferase, EC 2.7.7.15
   CTP + Phosphocholine ⇌ PPi + CDPcholine  (cytosol)
   Genes: NODE_3_length_287758_cov_510.490171_1301_2866 or NODE_5_length_122310_cov_510.707076_115356_113881

3. CTP:choline-phosphate cytidylyltransferase, EC 2.7.7.15
   CTP + 2-Trimethylaminoethylphosphonate ⇌ PPi + CMP-2-trimethylaminoethylphosphonate  (cytosol)
   Genes: NODE_3_length_287758_cov_510.490171_1301_2866 or NODE_5_length_122310_cov_510.707076_115356_113881

Genes: NODE_3_length_287758_cov_510.490171_1301_2866, NODE_5_length_122310_cov_510.707076_115356_113827, NODE_5_length_122310_cov_510.707076_115356_113881

Subsystem: phosphatidylcholine biosynthesis I